One subsystem of Model Exported from COBRA Toolbox (computer-aided-biotech/iMN22HE), a genome-scale metabolic model of an organism or community that the file does not name: 12 reactions and 16 genes.
The model file names no subsystems; reactions are grouped by the subsystem or pathway that their identifiers have in BiGG, VMH, KEGG or MetaCyc, so a group may be only a fragment of its pathway.

1. acetolactate synthase, EC 2.2.1.6
   H+ + 2 Pyruvate ⇌ (S)-2-Acetolactate + CO2  (cytosol)
   Genes: G_ANME2D_RS06360 or G_ANME2D_RS06365
   Rhea 25249, 25250; KEGG R00006, R00226; MetaNetX MNXR146819

2. ketol acid reductoisomerase 2 3 dihydroxy 3 methylbutanoate, EC 1.1.1.86
   (S)-2-Acetolactate + H+ + NADPH ⇌ (R)-2,3-Dihydroxy-3-methylbutanoate + NADP+  (cytosol)
   Genes: G_ANME2D_RS08620
   Rhea 22068, 22069; KEGG R03051, R04439; MetaNetX MNXR173045

3. dihydroxy acid dehydratase 2 3 dihydroxy 3 methylbutanoate, EC 4.2.1.9
   3-Hydroxy-3-methyl-2-oxobutanoic acid + 2 H+ ⇌ 3-Methyl-2-oxobutanoate + H2O  (cytosol)
   Genes: G_ANME2D_RS10830
   Rhea 20936, 20937; KEGG R01209, R04441; MetaNetX MNXR97358

4. 2 isopropylmalate synthase, EC 2.3.3.13
   3-Methyl-2-oxobutanoate + Acetyl-CoA + H2O ⇌ 3-Carboxy-3-hydroxy-4-methylpentanoate + CoA + H+  (cytosol)
   Genes: G_ANME2D_RS15900 or G_ANME2D_RS06060 or G_ANME2D_RS04200 or G_ANME2D_RS06355
   Rhea 21524, 21525; KEGG R01213; MetaNetX MNXR188277

5. 2-isopropylmalate hydratase, EC 4.2.1.33
   2-Isopropylmaleate + H2O ⇌ 3-Carboxy-3-hydroxy-4-methylpentanoate  (cytosol)
   Genes: G_ANME2D_RS07440 or G_ANME2D_RS08820 or G_ANME2D_RS15595 or G_ANME2D_RS15835
   Rhea 16293, 16294; KEGG R03968; MetaNetX MNXR100826

6. valine transaminase, EC 2.6.1.42
   2-Oxoglutarate + L-Valine ⇌ 3-Methyl-2-oxobutanoate + L-Glutamate  (cytosol)
   Genes: G_ANME2D_RS10560
   Rhea 24813, 24814; KEGG R01214; MetaNetX MNXR96230

7. isoleucine transaminase, EC 2.6.1.42
   2-Oxoglutarate + L-Isoleucine ⇌ (S)-3-Methyl-2-oxopentanoate + L-Glutamate  (cytosol)
   Genes: G_ANME2D_RS10560
   Rhea 24801, 24802; KEGG R02199; MetaNetX MNXR190730

8. leucine transaminase, EC 2.6.1.42
   2-Oxoglutarate + L-Leucine ⇌ 4-Methyl-2-oxopentanoate + L-Glutamate  (cytosol)
   Genes: G_ANME2D_RS10560
   MetaNetX MNXR192685

9. 2 Oxo 4 methyl 3 carboxypentanoate decarboxylation, EC 1.1.1.85
   3-Carboxy-4-methyl-2-oxopentanoate + H+ ⇌ 4-Methyl-2-oxopentanoate + CO2  (cytosol)
   Rhea 25078, 25079; KEGG R01652; MetaNetX MNXR102180

10. Dihydroxy acid dehydratase 2 3 dihydroxy 3 methylpentanoate, EC 4.2.1.9
   (R)-2,3-Dihydroxy-3-methylpentanoate → (S)-3-Methyl-2-oxopentanoate + H2O  (cytosol)
   Genes: G_ANME2D_RS10830
   Rhea 27694, 27695; KEGG R05070; MetaNetX MNXR190908

11. 3 isopropylmalate dehydrogenase, EC 1.1.1.85
   3-Carboxy-2-hydroxy-4-methylpentanoate + NAD+ ⇌ 3-Carboxy-4-methyl-2-oxopentanoate + H+ + NADH  (cytosol)
   Genes: G_ANME2D_RS03720 or G_ANME2D_RS07430 or G_ANME2D_RS06690
   Rhea 10892, 10893; KEGG R04426; MetaNetX MNXR100878

12. 3 isopropylmalate dehydratase, EC 4.2.1.33
   3-Carboxy-2-hydroxy-4-methylpentanoate ⇌ 2-Isopropylmaleate + H2O  (cytosol)
   Genes: G_ANME2D_RS07440 or G_ANME2D_RS08820 or G_ANME2D_RS15595 or G_ANME2D_RS15835
   Rhea 10676, 10677; KEGG R04001; MetaNetX MNXR100827

Subsystem: Valine, leucine, and isoleucine metabolism